One subsystem of AGORA2 Staphylococcus aureus M0673, a genome-scale metabolic model of Staphylococcus aureus M0673, version 2.01: 4 reactions and 5 genes.

- L-alanine + H+ + Pimeloyl-CoA <-> 8-Amino-7-oxononanoate + CO2 + CoA in the cytosol. 8-amino-7-oxononanoate synthase (EC 2.3.1.47), no gene assigned.
- 8-Amino-7-oxononanoate + S-Adenosyl-L-methionine <-> S-Adenosyl-4-methylthio-2-oxobutanoate + 7,8-Diaminononanoate in the cytosol. adenosylmethionine-8-amino-7-oxononanoate transaminase (EC 2.6.1.62), encoded by 1213724.3.2363.peg.
- Holocarboxylase (biotin covalent bound to Lys residue of apoC) + ATP + Bicarbonate -> ADP + Carboxybiotin-carboxyl-carrier protein + H+ + phosphate in the cytosol. biotin-carboxyl-carrier-protein:carbon-dioxide ligase (ADP-forming), encoded by B460_RS10785 and B460_RS11130 and B460_RS11125 and unknown gene.
- S-Adenosyl-L-methionine + Dethiobiotin + Sulfur -> Biotin + 5-Deoxyadenosine + H+ + L-methionine in the cytosol. Biotin synthase (EC 2.8.1.6), encoded by 1213724.3.2362.peg.

Subsystem: Biotin metabolism